cl2_transposed_filled_constrained (YahyaFarooqi/AntiGEM): Fatty Acid Degradation
Organism: Bacillus subtilis subsp. subtilis str. 168
5 reactions and 9 genes.
The model file names no subsystems; reactions are grouped by the subsystem or pathway that their identifiers have in BiGG, VMH, KEGG or MetaCyc, so a group may be only a fragment of its pathway.

- H+ + Trans-Hex-2-enoyl-CoA + NADH <=> Hexanoyl-CoA (n-C6:0CoA) + NAD+ in the cytosol. Acyl-CoA dehydrogenase (hexanoyl-CoA) (EC 1.3.1.44), encoded by acdA [BSU37170] or mmgC [BSU24150].
- Crotonoyl-CoA + H+ + NADH <=> Butanoyl-CoA + NAD+ in the cytosol. Acyl-CoA dehydrogenase (butanoyl-CoA) (EC 1.3.1.44, 1.3.99.2, 1.3.1.9), encoded by fadE [BSU32820] or mmgC [BSU24150] or acdA [BSU37170] or ldeJ [BSU18260] or ydbM [BSU04520].
- NAD+ + Octanoyl-CoA (n-C8:0CoA) <=> H+ + NADH + Trans-Oct-2-enoyl-CoA in the cytosol. Acyl-CoA dehydrogenase (octanoyl-CoA) (EC 1.3.99.3), encoded by mmgC [BSU24150] or acdA [BSU37170].
- NAD+ + Tetradecanoyl-CoA (n-C14:0CoA) <=> H+ + NADH + Trans-Tetradec-2-enoyl-CoA in the cytosol. Acyl-CoA dehydrogenase (tetradecanoyl-CoA) (EC 1.3.99.3), encoded by acdA [BSU37170] or mmgC [BSU24150].
- ATP + CoA + Octadecanoate (n-C18:0) <=> AMP + Diphosphate + Stearyl CoA n C180CoA in the cytosol. Fatty acid  CoA ligase  octadecanoate (EC 6.2.1.3), encoded by lcfB [BSU10270] or yhfT [BSU10360] or ldeI [BSU18250] or lcfA [BSU28560].

Genes: acdA, mmgC, fadE, ldeJ, ydbM, lcfB, yhfT, ldeI, lcfA